Published model iIT341: Intracellular demand
Organism: Helicobacter pylori 26695
1 reaction.
The model file names no subsystems; reactions are grouped by the subsystem or pathway that their identifiers have in BiGG, VMH, KEGG or MetaCyc, so a group may be only a fragment of its pathway.

Boundary reactions, cytosol, leaves the system: 4-hydroxy-5-methyl-3(2H)-furanone.